One subsystem of EMBL GEMs Ardenticatena maritima 110S, a genome-scale metabolic model of Ardenticatena maritima 110S: 98 reactions and 45 genes.
The model file names no subsystems; reactions are grouped by the subsystem or pathway that their identifiers have in BiGG, VMH, KEGG or MetaCyc, so a group may be only a fragment of its pathway.

1. 3-oxoacyl-[acyl-carrier-protein] reductase (n-C4:0), EC 1.1.1.100
   Acetoacetyl-ACP + H+ + NADPH <-> (3R)-3-Hydroxyacyl-[acyl-carrier protein] + NADP+  (cytosol)
   Genes: WP_054491547.1 or WP_054493332.1 or WP_054493466.1 or WP_054493580.1 or WP_054493623.1 or WP_054493670.1 or WP_054493713.1

2. 3-hydroxyacyl-[acyl-carrier-protein] dehydratase (n-C4:0), EC 4.2.1.58
   (3R)-3-Hydroxyacyl-[acyl-carrier protein] -> But-2-enoyl-[acyl-carrier protein] + H2O  (cytosol)

3. Enoyl-[acyl-carrier-protein] reductase (NADPH) (n-C4:0), EC 2.3.1.86
   But-2-enoyl-[acyl-carrier protein] + H+ + NADPH -> Butyryl-ACP (n-C4:0ACP) + NADP+  (cytosol)

4. 3-oxoacyl-[acyl-carrier-protein] synthase (n-C6:0), EC 2.3.1.86
   Butyryl-ACP (n-C4:0ACP) + H+ + Malonyl-[acyl-carrier protein] -> 3-Oxohexanoyl-[acyl-carrier protein] + Acyl carrier protein + CO2  (cytosol)
   Genes: WP_054492584.1 or WP_054492730.1 or WP_054493064.1 or WP_082374151.1

5. 3-oxoacyl-[acyl-carrier-protein] reductase (n-C6:0), EC 2.3.1.86
   3-Oxohexanoyl-[acyl-carrier protein] + H+ + NADPH <-> (R)-3-Hydroxyhexanoyl-[acyl-carrier protein] + NADP+  (cytosol)
   Genes: WP_054491547.1 or WP_054493332.1 or WP_054493466.1 or WP_054493580.1 or WP_054493623.1 or WP_054493670.1 or WP_054493713.1

6. 3-hydroxyacyl-[acyl-carrier-protein] dehydratase (n-C6:0), EC 4.2.1.59
   (R)-3-Hydroxyhexanoyl-[acyl-carrier protein] -> H2O + Trans-Hex-2-enoyl-[acyl-carrier protein]  (cytosol)

7. Enoyl-[acyl-carrier-protein] reductase (NADPH) (n-C6:0), EC 2.3.1.86
   H+ + NADPH + Trans-Hex-2-enoyl-[acyl-carrier protein] -> Hexanoyl-ACP (n-C6:0ACP) + NADP+  (cytosol)

8. 3-oxoacyl-[acyl-carrier-protein] synthase (n-C8:0), EC 2.3.1.86
   H+ + Hexanoyl-ACP (n-C6:0ACP) + Malonyl-[acyl-carrier protein] -> 3-Oxooctanoyl-[acyl-carrier protein] + Acyl carrier protein + CO2  (cytosol)
   Genes: WP_054492584.1 or WP_054492730.1 or WP_054493064.1 or WP_082374151.1

9. 3-oxoacyl-[acyl-carrier-protein] reductase (n-C8:0), EC 2.3.1.86
   3-Oxooctanoyl-[acyl-carrier protein] + H+ + NADPH <-> (R)-3-Hydroxyoctanoyl-[acyl-carrier protein] + NADP+  (cytosol)
   Genes: WP_054491547.1 or WP_054493332.1 or WP_054493466.1 or WP_054493580.1 or WP_054493623.1 or WP_054493670.1 or WP_054493713.1

10. 3-hydroxyacyl-[acyl-carrier-protein] dehydratase (n-C8:0), EC 4.2.1.59
   (R)-3-Hydroxyoctanoyl-[acyl-carrier protein] -> H2O + Trans-Oct-2-enoyl-[acyl-carrier protein]  (cytosol)

11. Enoyl-[acyl-carrier-protein] reductase (NADPH) (n-C8:0), EC 2.3.1.86
   H+ + NADPH + Trans-Oct-2-enoyl-[acyl-carrier protein] -> NADP+ + Octanoyl-ACP (n-C8:0ACP)  (cytosol)

12. 3-oxoacyl-[acyl-carrier-protein] synthase (n-C10:0), EC 2.3.1.86
   H+ + Malonyl-[acyl-carrier protein] + Octanoyl-ACP (n-C8:0ACP) -> 3-Oxodecanoyl-[acyl-carrier protein] + Acyl carrier protein + CO2  (cytosol)
   Genes: WP_054492584.1 or WP_054492730.1 or WP_054493064.1 or WP_082374151.1

13. 3-oxoacyl-[acyl-carrier-protein] reductase (n-C10:0), EC 2.3.1.86
   3-Oxodecanoyl-[acyl-carrier protein] + H+ + NADPH <-> (R)-3-Hydroxydecanoyl-[acyl-carrier protein] + NADP+  (cytosol)
   Genes: WP_054491547.1 or WP_054493332.1 or WP_054493466.1 or WP_054493580.1 or WP_054493623.1 or WP_054493670.1 or WP_054493713.1

14. 3-hydroxyacyl-[acyl-carrier-protein] dehydratase (n-C10:0), EC 4.2.1.59
   (R)-3-Hydroxydecanoyl-[acyl-carrier protein] -> H2O + Trans-Dec-2-enoyl-[acyl-carrier protein]  (cytosol)

15. Trans-2-decenoyl-ACP isomerase
   Trans-Dec-2-enoyl-[acyl-carrier protein] <-> Cis-dec-3-enoyl-[acyl-carrier protein] (n-C10:1)  (cytosol)

16. 3-oxoacyl-[acyl-carrier-protein] synthase (n-C12:1), EC 2.3.1.41
   Cis-dec-3-enoyl-[acyl-carrier protein] (n-C10:1) + H+ + Malonyl-[acyl-carrier protein] -> 3-oxo-cis-dodec-5-enoyl-[acyl-carrier protein] + Acyl carrier protein + CO2  (cytosol)
   Genes: WP_054492584.1 or WP_054492730.1 or WP_054493064.1 or WP_082374151.1

17. 3-oxoacyl-[acyl-carrier-protein] reductase (n-C12:1), EC 1.1.1.100
   3-oxo-cis-dodec-5-enoyl-[acyl-carrier protein] + H+ + NADPH -> (R)-3-hydroxy-cis-dodec-5-enoyl-[acyl-carrier protein] + NADP+  (cytosol)
   Genes: WP_054491547.1 or WP_054493332.1 or WP_054493466.1 or WP_054493580.1 or WP_054493623.1 or WP_054493670.1 or WP_054493713.1

18. 3-hydroxyacyl-[acyl-carrier-protein] dehydratase (n-C12:1), EC 4.2.1.61
   (R)-3-hydroxy-cis-dodec-5-enoyl-[acyl-carrier protein] -> H2O + Trans-3-cis-5-dodecenoyl-[acyl-carrier protein]  (cytosol)

19. Enoyl-[acyl-carrier-protein] reductase (NADPH) (n-C12:1), EC 1.3.1.10
   H+ + NADPH + Trans-3-cis-5-dodecenoyl-[acyl-carrier protein] -> Cis-dodec-5-enoyl-[acyl-carrier protein] (n-C12:1) + NADP+  (cytosol)

20. 3-oxoacyl-[acyl-carrier-protein] synthase (n-C14:1), EC 2.3.1.41
   Cis-dodec-5-enoyl-[acyl-carrier protein] (n-C12:1) + H+ + Malonyl-[acyl-carrier protein] -> 3-oxo-cis-myristol-7-eoyl-[acyl-carrier protein] + Acyl carrier protein + CO2  (cytosol)
   Genes: WP_054492584.1 or WP_054492730.1 or WP_054493064.1 or WP_082374151.1

21. 3-oxoacyl-[acyl-carrier-protein] reductase (n-C14:1), EC 1.1.1.100
   3-oxo-cis-myristol-7-eoyl-[acyl-carrier protein] + H+ + NADPH -> (R)-3-hydroxy-cis-myristol-7-eoyl-[acyl-carrier protein] + NADP+  (cytosol)
   Genes: WP_054491547.1 or WP_054493332.1 or WP_054493466.1 or WP_054493580.1 or WP_054493623.1 or WP_054493670.1 or WP_054493713.1

22. 3-hydroxyacyl-[acyl-carrier-protein] dehydratase (n-C14:1), EC 4.2.1.61
   (R)-3-hydroxy-cis-myristol-7-eoyl-[acyl-carrier protein] -> H2O + Trans-3-cis-7-myristoleoyl-[acyl-carrier protein]  (cytosol)

23. Enoyl-[acyl-carrier-protein] reductase (NADH) (n-C14:1), EC 1.3.1.9
   H+ + NADH + Trans-3-cis-7-myristoleoyl-[acyl-carrier protein] -> NAD+ + Cis-tetradec-7-enoyl-[acyl-carrier protein] (n-C14:1)  (cytosol)

24. 3-oxoacyl-[acyl-carrier-protein] synthase (n-C16:1), EC 2.3.1.41
   H+ + Malonyl-[acyl-carrier protein] + Cis-tetradec-7-enoyl-[acyl-carrier protein] (n-C14:1) -> 3-oxo-cis-palm-9-eoyl-[acyl-carrier protein] + Acyl carrier protein + CO2  (cytosol)
   Genes: WP_054492584.1 or WP_054492730.1 or WP_054493064.1 or WP_082374151.1

25. 3-oxoacyl-[acyl-carrier-protein] reductase (n-C16:1), EC 1.1.1.100
   3-oxo-cis-palm-9-eoyl-[acyl-carrier protein] + H+ + NADPH -> (R)-3-hydroxy-cis-palm-9-eoyl-[acyl-carrier protein] + NADP+  (cytosol)
   Genes: WP_054491547.1 or WP_054493332.1 or WP_054493466.1 or WP_054493580.1 or WP_054493623.1 or WP_054493670.1 or WP_054493713.1

26. 3-hydroxyacyl-[acyl-carrier-protein] dehydratase (n-C16:1), EC 4.2.1.61
   (R)-3-hydroxy-cis-palm-9-eoyl-[acyl-carrier protein] -> H2O + Trans-3-cis-9-palmitoleoyl-[acyl-carrier protein]  (cytosol)

27. Enoyl-[acyl-carrier-protein] reductase (NADH) (n-C16:1), EC 1.3.1.9
   H+ + NADH + Trans-3-cis-9-palmitoleoyl-[acyl-carrier protein] -> Cis-hexadec-9-enoyl-[acyl-carrier protein] (n-C16:1) + NAD+  (cytosol)

28. 3-oxoacyl-[acyl-carrier-protein] synthase (n-C18:1), EC 2.3.1.179
   H+ + Cis-hexadec-9-enoyl-[acyl-carrier protein] (n-C16:1) + Malonyl-[acyl-carrier protein] -> 3-oxo-cis-vacc-11-enoyl-[acyl-carrier protein] + Acyl carrier protein + CO2  (cytosol)
   Genes: WP_054492584.1 or WP_054492730.1 or WP_054493064.1 or WP_082374151.1

29. 3-oxoacyl-[acyl-carrier-protein] reductase (n-C18:1), EC 1.1.1.100
   3-oxo-cis-vacc-11-enoyl-[acyl-carrier protein] + H+ + NADPH -> (R)-3-hydroxy-cis-vacc-11-enoyl-[acyl-carrier protein] + NADP+  (cytosol)
   Genes: WP_054491547.1 or WP_054493332.1 or WP_054493466.1 or WP_054493580.1 or WP_054493623.1 or WP_054493670.1 or WP_054493713.1

30. 3-hydroxyacyl-[acyl-carrier-protein] dehydratase (n-C18:1), EC 4.2.1.61
   (R)-3-hydroxy-cis-vacc-11-enoyl-[acyl-carrier protein] -> H2O + Trans-3-cis-11-vacceoyl-[acyl-carrier protein]  (cytosol)

31. Enoyl-[acyl-carrier-protein] reductase (NADH) (n-C18:1), EC 1.3.1.9
   H+ + NADH + Trans-3-cis-11-vacceoyl-[acyl-carrier protein] -> NAD+ + Cis-octadec-11-enoyl-[acyl-carrier protein] (n-C18:1)  (cytosol)

32. Acyl-[acyl-carrier-protein] synthetase (n-C14:0), EC 6.2.1.20
   Acyl carrier protein + ATP + Tetradecanoate (n-C14:0) -> AMP + Myristoyl-ACP (n-C14:0ACP) + Diphosphate  (cytosol)
   Genes: WP_054493198.1

33. 3-oxoacyl-[acyl-carrier-protein] synthase (n-C16:0), EC 2.3.1.86
   H+ + Malonyl-[acyl-carrier protein] + Myristoyl-ACP (n-C14:0ACP) -> 3-Oxohexadecanoyl-[acyl-carrier protein] + Acyl carrier protein + CO2  (cytosol)
   Genes: WP_054492584.1 or WP_054492730.1 or WP_054493064.1 or WP_082374151.1

34. 3-oxoacyl-[acyl-carrier-protein] reductase (n-C16:0), EC 2.3.1.86
   3-Oxohexadecanoyl-[acyl-carrier protein] + H+ + NADPH <-> R-3-hydroxypalmitoyl-[acyl-carrier protein] + NADP+  (cytosol)
   Genes: WP_054491547.1 or WP_054493332.1 or WP_054493466.1 or WP_054493580.1 or WP_054493623.1 or WP_054493670.1 or WP_054493713.1

35. 3-hydroxyacyl-[acyl-carrier-protein] dehydratase (n-C16:0), EC 4.2.1.59
   R-3-hydroxypalmitoyl-[acyl-carrier protein] -> H2O + Trans-Hexadec-2-enoyl-[acyl-carrier protein]  (cytosol)

36. Enoyl-[acyl-carrier-protein] reductase (NADH) (n-C16:0), EC 1.3.1.9
   H+ + NADH + Trans-Hexadec-2-enoyl-[acyl-carrier protein] -> NAD+ + Palmitoyl-ACP (n-C16:0ACP)  (cytosol)

37. 3-oxoacyl-[acyl-carrier-protein] synthase (n-C18:0), EC 2.3.1.41
   H+ + Malonyl-[acyl-carrier protein] + Palmitoyl-ACP (n-C16:0ACP) -> 3-Oxooctadecanoyl-[acyl-carrier protein] + Acyl carrier protein + CO2  (cytosol)
   Genes: WP_054492584.1 or WP_054492730.1 or WP_054493064.1 or WP_082374151.1

38. 3-oxoacyl-[acyl-carrier-protein] reductase (n-C18:0), EC 1.1.1.100
   3-Oxooctadecanoyl-[acyl-carrier protein] + H+ + NADPH <-> (R)-3-Hydroxyoctadecanoyl-[acyl-carrier protein] + NADP+  (cytosol)
   Genes: WP_054491547.1 or WP_054493332.1 or WP_054493466.1 or WP_054493580.1 or WP_054493623.1 or WP_054493670.1 or WP_054493713.1

39. 3-hydroxyacyl-[acyl-carrier-protein] dehydratase (n-C18:0), EC 4.2.1.61
   (R)-3-Hydroxyoctadecanoyl-[acyl-carrier protein] -> H2O + Trans-octadec-2-enoyl-[acyl-carrier protein]  (cytosol)

40. Enoyl-[acyl-carrier-protein] reductase (NADH) (n-C18:0), EC 1.3.1.9
   H+ + NADH + Trans-octadec-2-enoyl-[acyl-carrier protein] -> NAD+ + Octadecanoyl-ACP (n-C18:0ACP)  (cytosol)

41. Acyl-[acyl-carrier-protein] synthetase  (n-C14:1), EC 6.2.1.20
   Acyl carrier protein + ATP + Tetradecenoate (n-C14:1) -> AMP + Diphosphate + Cis-tetradec-7-enoyl-[acyl-carrier protein] (n-C14:1)  (cytosol)
   Genes: WP_054493198.1

42. Acyl-[acyl-carrier-protein] synthetase  (n-C16:0), EC 6.2.1.20
   Acyl carrier protein + ATP + Hexadecanoate (n-C16:0) -> AMP + Palmitoyl-ACP (n-C16:0ACP) + Diphosphate  (cytosol)
   Genes: WP_054493198.1

43. Acyl-[acyl-carrier-protein] synthetase  (n-C16:1)
   Acyl carrier protein + ATP + Hexadecenoate (n-C16:1) -> AMP + Cis-hexadec-9-enoyl-[acyl-carrier protein] (n-C16:1) + Diphosphate  (cytosol)
   Genes: WP_054493198.1

44. Acyl-[acyl-carrier-protein] synthetase  (n-C18:1)
   Acyl carrier protein + ATP + Octadecenoate (n-C18:1) -> AMP + Cis-octadec-11-enoyl-[acyl-carrier protein] (n-C18:1) + Diphosphate  (cytosol)
   Genes: WP_054493198.1

45. Acyl-[acyl-carrier-protein] synthetase  (n-C18:0), EC 6.2.1.20
   Acyl carrier protein + ATP + Octadecanoate (n-C18:0) -> AMP + Octadecanoyl-ACP (n-C18:0ACP) + Diphosphate  (cytosol)
   Genes: WP_054493198.1

46. Acyl-[acyl-carrier-protein] synthetase  (n-C12:0), EC 6.2.1.
   Acyl carrier protein + ATP + Dodecanoate (n-C12:0) -> AMP + Dodecanoyl-ACP (n-C12:0ACP) + Diphosphate  (cytosol)
   Genes: WP_054493198.1

47. 3-oxoacyl-[acyl-carrier-protein] synthase (n-C14:0), EC 2.3.1.86
   Dodecanoyl-ACP (n-C12:0ACP) + H+ + Malonyl-[acyl-carrier protein] -> 3-Oxotetradecanoyl-[acyl-carrier protein] + Acyl carrier protein + CO2  (cytosol)
   Genes: WP_054492584.1 or WP_054492730.1 or WP_054493064.1 or WP_082374151.1

48. 3-oxoacyl-[acyl-carrier-protein] reductase (n-C14:0), EC 2.3.1.86
   3-Oxotetradecanoyl-[acyl-carrier protein] + H+ + NADPH <-> (R)-3-Hydroxytetradecanoyl-[acyl-carrier protein] + NADP+  (cytosol)
   Genes: WP_054491547.1 or WP_054493332.1 or WP_054493466.1 or WP_054493580.1 or WP_054493623.1 or WP_054493670.1 or WP_054493713.1

49. Acyl-[acyl-carrier-protein] synthetase  (n-C10:0), EC 6.2.1.20
   Acyl carrier protein + ATP + Decanoate (n-C10:0) -> AMP + Decanoyl-ACP (n-C10:0ACP) + Diphosphate  (cytosol)
   Genes: WP_054493198.1

50. 3-oxoacyl-[acyl-carrier-protein] synthase (n-C12:0), EC 2.3.1.86
   Decanoyl-ACP (n-C10:0ACP) + H+ + Malonyl-[acyl-carrier protein] -> 3-Oxododecanoyl-[acyl-carrier protein] + Acyl carrier protein + CO2  (cytosol)
   Genes: WP_054492584.1 or WP_054492730.1 or WP_054493064.1 or WP_082374151.1

51. 3-oxoacyl-[acyl-carrier-protein] reductase (n-C12:0), EC 2.3.1.86
   3-Oxododecanoyl-[acyl-carrier protein] + H+ + NADPH <-> (R)-3-Hydroxydodecanoyl-[acyl-carrier protein] + NADP+  (cytosol)
   Genes: WP_054491547.1 or WP_054493332.1 or WP_054493466.1 or WP_054493580.1 or WP_054493623.1 or WP_054493670.1 or WP_054493713.1

52. 3-hydroxyacyl-[acyl-carrier-protein] dehydratase (n-C12:0), EC 4.2.1.59
   (R)-3-Hydroxydodecanoyl-[acyl-carrier protein] -> H2O + Trans-Dodec-2-enoyl-[acyl-carrier protein]  (cytosol)

53. Enoyl-[acyl-carrier-protein] reductase (NADPH) (n-C12:0), EC 2.3.1.86
   H+ + NADPH + Trans-Dodec-2-enoyl-[acyl-carrier protein] -> Dodecanoyl-ACP (n-C12:0ACP) + NADP+  (cytosol)

54. Acyl-[acyl-carrier-protein] synthetase  (n-C8:0), EC 6.2.1.
   Acyl carrier protein + ATP + Octanoate (n-C8:0) -> AMP + Octanoyl-ACP (n-C8:0ACP) + Diphosphate  (cytosol)
   Genes: WP_054493198.1

55. D-alanine-D-alanine ligase (reversible), EC 6.3.2.4
   2 D-Alanine + ATP <-> ADP + D-Alanyl-D-alanine + H+ + Phosphate  (cytosol)
   Genes: WP_054494325.1 or WP_054494327.1

56. UDP-N-acetylmuramoyl-L-alanyl-D-glutamyl-meso-2,6-diaminopimeloyl-D-alanyl-D-alanine synthetase, EC 6.3.2.10
   D-Alanyl-D-alanine + ATP + UDP-N-acetylmuramoyl-L-alanyl-D-gamma-glutamyl-meso-2,6-diaminopimelate -> ADP + H+ + Phosphate + UDP-N-acetylmuramoyl-L-alanyl-D-glutamyl-meso-2,6-diaminopimeloyl-D-alanyl-D-alanine  (cytosol)
   Genes: WP_054494337.1

57. Phospho-N-acetylmuramoyl-pentapeptide-transferase (meso-2,6-diaminopimelate), EC 2.7.8.13
   Undecaprenyl phosphate + UDP-N-acetylmuramoyl-L-alanyl-D-glutamyl-meso-2,6-diaminopimeloyl-D-alanyl-D-alanine -> Undecaprenyl-diphospho-N-acetylmuramoyl-L-alanyl-D-glutamyl-meso-2,6-diaminopimeloyl-D-alanyl-D-alanine + UMP  (cytosol)
   Genes: WP_054494335.1

58. UDP-N-acetylglucosamine-N-acetylmuramyl-(pentapeptide)pyrophosphoryl-undecaprenol N-acetylglucosamine transferase, EC 2.4.1.227
   UDP-N-acetyl-D-glucosamine + Undecaprenyl-diphospho-N-acetylmuramoyl-L-alanyl-D-glutamyl-meso-2,6-diaminopimeloyl-D-alanyl-D-alanine -> H+ + Undecaprenyl-diphospho-N-acetylmuramoyl-(N-acetylglucosamine)-L-ala-D-glu-meso-2,6-diaminopimeloyl-D-ala-D-ala + UDP  (cytosol)
   Genes: WP_054493199.1 or WP_054494332.1

59. Fatty-acid-CoA ligase (decanoate transport via vectoral Co-A coupling)
   ATP [cytosol] + CoA [cytosol] + Decanoate (n-C10:0) [periplasm] + H+ [periplasm] -> AMP [cytosol] + Decanoyl-CoA (n-C10:0CoA) [cytosol] + H+ [cytosol] + Diphosphate [cytosol]
   Genes: WP_054493961.1

60. Fatty-acid-CoA thioesterase (decanoate), EC 3.1.2.2
   Decanoyl-CoA (n-C10:0CoA) + H2O -> CoA + Decanoate (n-C10:0) + H+  (cytosol)

61. Fatty-acid-CoA ligase (dodecanoate transport via vectoral Co-A coupling)
   ATP [cytosol] + CoA [cytosol] + Dodecanoate (n-C12:0) [periplasm] + H+ [periplasm] -> AMP [cytosol] + Dodecanoyl-CoA (n-C12:0CoA) [cytosol] + H+ [cytosol] + Diphosphate [cytosol]
   Genes: WP_054493961.1

62. Fatty-acid-CoA ligase (tetradecanoate transport via vectoral Co-A coupling)
   ATP [cytosol] + CoA [cytosol] + H+ [periplasm] + Tetradecanoate (n-C14:0) [periplasm] -> AMP [cytosol] + H+ [cytosol] + Diphosphate [cytosol] + Tetradecanoyl-CoA (n-C14:0CoA) [cytosol]
   Genes: WP_054493961.1

63. Fatty-acid-CoA thioesterase (tetradecanoate), EC 3.1.2.2
   H2O + Tetradecanoyl-CoA (n-C14:0CoA) -> CoA + H+ + Tetradecanoate (n-C14:0)  (cytosol)
   Genes: WP_054494032.1

64. Fatty-acid-CoA ligase (tetradecenoate transport via vectoral Co-A coupling)
   ATP [cytosol] + CoA [cytosol] + H+ [periplasm] + Tetradecenoate (n-C14:1) [periplasm] -> AMP [cytosol] + H+ [cytosol] + Diphosphate [cytosol] + Tetradecenoyl-CoA (n-C14:1CoA) [cytosol]

65. Fatty-acid-CoA thioesterase (tetradecenoate)
   H2O + Tetradecenoyl-CoA (n-C14:1CoA) -> CoA + H+ + Tetradecenoate (n-C14:1)  (cytosol)

66. Fatty-acid-CoA ligase (hexadecanoate transport via vectoral Co-A coupling)
   ATP [cytosol] + CoA [cytosol] + H+ [periplasm] + Hexadecanoate (n-C16:0) [periplasm] -> AMP [cytosol] + H+ [cytosol] + Palmitoyl-CoA (n-C16:0CoA) [cytosol] + Diphosphate [cytosol]
   Genes: WP_054493961.1

67. Fatty-acid-CoA thioesterase (hexadecanoate), EC 3.1.2.22
   H2O + Palmitoyl-CoA (n-C16:0CoA) -> CoA + H+ + Hexadecanoate (n-C16:0)  (cytosol)
   Genes: WP_054494032.1

68. Fatty-acid-CoA ligase (hexadecenoate transport via vectoral Co-A coupling)
   ATP [cytosol] + CoA [cytosol] + H+ [periplasm] + Hexadecenoate (n-C16:1) [periplasm] -> AMP [cytosol] + H+ [cytosol] + Hexadecenoyl-CoA (n-C16:1CoA) [cytosol] + Diphosphate [cytosol]

69. Fatty-acid-CoA thioesterase (hexadecenoate)
   H2O + Hexadecenoyl-CoA (n-C16:1CoA) -> CoA + H+ + Hexadecenoate (n-C16:1)  (cytosol)
   Genes: WP_054494032.1

70. Fatty-acid-CoA ligase (hexanoate transport via vectoral Co-A coupling)
   ATP [cytosol] + CoA [cytosol] + H+ [periplasm] + Hexanoate (n-C6:0) [periplasm] -> AMP [cytosol] + H+ [cytosol] + Hexanoyl-CoA (n-C6:0CoA) [cytosol] + Diphosphate [cytosol]
   Genes: WP_054493961.1

71. Fatty-acid-CoA ligase (octanoate transport via vectoral Co-A coupling)
   ATP [cytosol] + CoA [cytosol] + H+ [periplasm] + Octanoate (n-C8:0) [periplasm] -> AMP [cytosol] + H+ [cytosol] + Octanoyl-CoA (n-C8:0CoA) [cytosol] + Diphosphate [cytosol]
   Genes: WP_054493961.1

72. Fatty-acid-CoA thioesterase (octanoate)
   H2O + Octanoyl-CoA (n-C8:0CoA) -> CoA + H+ + Octanoate (n-C8:0)  (cytosol)

73. Glucosamine-1-phosphate N-acetyltransferase, EC 2.3.1.157
   Acetyl-CoA + D-Glucosamine 1-phosphate -> N-Acetyl-D-glucosamine 1-phosphate + CoA + H+  (cytosol)
   Genes: WP_054492345.1 or WP_054493344.1 or WP_082374338.1

74. UDP-N-acetylglucosamine diphosphorylase, EC 2.7.7.23
   N-Acetyl-D-glucosamine 1-phosphate + H+ + UTP -> Diphosphate + UDP-N-acetyl-D-glucosamine  (cytosol)
   Genes: WP_054492345.1 or WP_054493344.1 or WP_082374338.1

75. UDP-N-acetylglucosamine 1-carboxyvinyltransferase, EC 2.5.1.7
   Phosphoenolpyruvate + UDP-N-acetyl-D-glucosamine -> Phosphate + UDP-N-acetyl-3-O-(1-carboxyvinyl)-D-glucosamine  (cytosol)
   Genes: WP_054491969.1

76. UDP-N-acetylenolpyruvoylglucosamine reductase, EC 1.3.1.98
   H+ + NADPH + UDP-N-acetyl-3-O-(1-carboxyvinyl)-D-glucosamine -> NADP+ + UDP-N-acetylmuramate  (cytosol)
   Genes: WP_054494329.1

77. UDP-N-acetylmuramoyl-L-alanine synthetase, EC 6.3.2.8
   L-Alanine + ATP + UDP-N-acetylmuramate -> ADP + H+ + Phosphate + UDP-N-acetylmuramoyl-L-alanine  (cytosol)
   Genes: WP_054494379.1

78. UDP-N-acetylmuramoyl-L-alanyl-D-glutamate synthetase, EC 6.3.2.9
   ATP + D-Glutamate + UDP-N-acetylmuramoyl-L-alanine -> ADP + H+ + Phosphate + UDP-N-acetylmuramoyl-L-alanyl-D-glutamate  (cytosol)
   Genes: WP_082374492.1

79. UDP-N-acetylmuramoyl-L-alanyl-D-glutamyl-meso-2,6-diaminopimelate synthetase, EC 6.3.2.13
   Meso-2,6-Diaminoheptanedioate + ATP + UDP-N-acetylmuramoyl-L-alanyl-D-glutamate -> ADP + H+ + Phosphate + UDP-N-acetylmuramoyl-L-alanyl-D-gamma-glutamyl-meso-2,6-diaminopimelate  (cytosol)
   Genes: WP_082374272.1

80. Alpha-D-glucose cytidylyltransferase, EC 2.7.7.33
   CTP + D-Glucose 1-phosphate + H+ <-> Diphosphate + CDP-glucose  (cytosol)

81. CDP glucose 4 6 dehydratase, EC 4.2.1.45
   CDP-glucose -> H2O + CDP-4-dehydro-6-deoxy-D-glucose  (cytosol)

82. CDP 4 dehydro 6 deoxyglucose reductase
   H+ + NADH + CDP-4-dehydro-6-deoxy-D-glucose -> H2O + NAD+ + CDP-4-dehydro-3-6-dideoxy-D-glucose  (cytosol)

83. CDP abequose synthase
   H+ + NADH + CDP-4-dehydro-3-6-dideoxy-D-glucose -> NAD+ + CDP-abequose  (cytosol)

84. Glucose-1-phosphate thymidylyltransferase, EC 2.7.7.24
   DTTP + D-Glucose 1-phosphate + H+ -> DTDPglucose + Diphosphate  (cytosol)
   Genes: WP_082374446.1

85. DTDPglucose 4,6-dehydratase, EC 4.2.1.46
   DTDPglucose -> DTDP-4-dehydro-6-deoxy-D-glucose + H2O  (cytosol)
   Genes: WP_054492266.1 or WP_054493367.1 or WP_054494036.1

86. DTDP-4-dehydrorhamnose 3,5-epimerase, EC 5.1.3.13
   DTDP-4-dehydro-6-deoxy-D-glucose -> DTDP-4-dehydro-6-deoxy-L-mannose  (cytosol)
   Genes: WP_054493407.1

87. DTDP-4-dehydrorhamnose reductase, EC 1.1.1.133
   DTDP-4-dehydro-6-deoxy-L-mannose + H+ + NADPH -> DTDP-L-rhamnose + NADP+  (cytosol)
   Genes: WP_054493499.1

88. UTP-glucose-1-phosphate uridylyltransferase (irreversible), EC 2.7.7.9
   D-Glucose 1-phosphate + H+ + UTP -> Diphosphate + UDPglucose  (cytosol)
   Genes: WP_054492267.1

89. UDPglucose 6-dehydrogenase, EC 1.1.1.22
   H2O + 2 NAD+ + UDPglucose -> 3 H+ + 2 NADH + UDP-D-glucuronate  (cytosol)
   Genes: WP_054491699.1 or WP_082374276.1

90. Glutamine-fructose-6-phosphate transaminase, EC 2.6.1.16
   D-Fructose 6-phosphate + L-Glutamine -> D-Glucosamine 6-phosphate + L-Glutamate  (cytosol)
   Genes: WP_054492217.1 or WP_054492984.1

91. Phosphoglucosamine mutase, EC 5.4.2.10
   D-Glucosamine 1-phosphate <-> D-Glucosamine 6-phosphate  (cytosol)

92. Glutamate racemase, EC 5.1.1.3
   D-Glutamate <-> L-Glutamate  (cytosol)
   Genes: WP_054494316.1

93. Mannose-1-phosphate guanylyltransferase (GDP), EC 2.7.7.22
   GDP + H+ + D-Mannose 1-phosphate -> GDP-D-mannose + Phosphate  (cytosol)
   Genes: WP_054494140.1

94. GDP-mannose mannosyl hydrolase
   GDP-D-mannose + H2O -> GDP + H+ + D-Mannose  (cytosol)
   Genes: WP_082373849.1

95. Myo-inositol 1-phosphatase, EC 3.1.3.25
   H2O + 1D-myo-Inositol 1-phosphate -> Myo-Inositol + Phosphate  (cytosol)
   Genes: WP_054492351.1 or WP_054493678.1

96. O-antigen Acetyl-Transferase
   Acetyl-CoA + Undecaprenyl diphosphate galactose-rhamnose-mannose-abequose -> CoA + Undecaprenyl diphosphate galactose-rhamnose-mannose-abequose-acetyl  (cytosol)

97. Undecaprenyl-diphosphatase
   H2O + Undecaprenyl diphosphate -> H+ + Phosphate + Undecaprenyl phosphate  (cytosol)
   Genes: WP_054493215.1

98. Undecaprenyl-diphosphatase (periplasm)
   H2O + Undecaprenyl diphosphate -> H+ + Phosphate + Undecaprenyl phosphate  (extracellular space)
   Genes: WP_054493215.1

Genes: WP_054491547.1, WP_054493332.1, WP_054493466.1, WP_054493580.1, WP_054493623.1, WP_054493670.1, WP_054493713.1, WP_054492584.1, WP_054492730.1, WP_054493064.1, WP_082374151.1, WP_054493198.1, WP_054494325.1, WP_054494327.1, WP_054494032.1, WP_054493961.1, WP_054492345.1, WP_054493344.1, WP_082374338.1, WP_082374446.1, WP_054492267.1, WP_082373849.1, WP_054492217.1, WP_054492984.1, WP_054494316.1, WP_054494140.1, WP_054492351.1, WP_054493678.1, WP_054494335.1, WP_054493407.1, WP_054493499.1, WP_054492266.1, WP_054493367.1, WP_054494036.1, WP_082374272.1, WP_054491969.1, WP_054493199.1, WP_054494332.1, WP_082374492.1, WP_054494379.1, WP_054494329.1, WP_054493215.1, WP_054491699.1, WP_082374276.1, WP_054494337.1

Subsystem: Cell Envelope Biosynthesis